One subsystem of Generic genome-scale metabolic model of Homo sapiens (QuantitativeBiology/ai-hackathon-humangem), a genome-scale metabolic model of Homo sapiens: 14 reactions and 25 genes.

1. 3-sulfino-L-alanine:2-oxoglutarate aminotransferase, EC 2.6.1.1
   3-sulfinoalanine + AKG + H+ → 3-sulfinylpyruvic acid + glutamate  (cytosol)
   Genes: GOT1

2. 3-sulfinylpyruvic acid hydrolysis
   3-sulfinylpyruvic acid + H2O → H+ + pyruvate + sulfite  (cytosol)

3. 3-sulfinylpyruvic acid hydrolysis
   3-sulfinylpyruvic acid + H2O → H+ + pyruvate + sulfite  (mitochondria)

4. thiosulfate sulfurtransferase (S-sulfanylglutathione), EC 2.8.1.1
   sulfite + GSSH ⇌ GSH + thiosulfate  (mitochondria)
   Genes: TST
   Evidence: PMID 25225291, 24981631

5. Sulfide:glutathione,quinone oxidoreductase, EC 1.8.5.8
   GSH + H+ + H2S + ubiquinone → ubiquinol + GSSH  (mitochondria)
   Genes: SQOR
   Evidence: PMID 25225291

6. Persulfide dioxygenase, EC 1.13.11.18
   H2O + O2 + GSSH → GSH + 2 H+ + sulfite  (mitochondria)
   Genes: ETHE1
   Evidence: PMID 25225291

7. histamine N-methyltransferase (SAM), EC 2.1.1.8
   SAM + THF → 5-methyl-THF + SAH  (cytosol)
   Genes: HNMT

8. 3'-phospho-5'-adenylyl sulfate 3'-phosphohydrolase, EC 3.1.3.7
   H2O + PAPS → adenylyl sulfate + Pi  (cytosol)
   Genes: BPNT1
   Evidence: PMID 10224133

9. H+ reduction
   2 H+ + 4 NADPH + PAPS → activated sulphur + 3 H2O + 4 NADP+ + PAP  (cytosol)

10. adenosine-3',5'-bisphosphate 3'-phosphohydrolase, EC 3.1.3.7
   H2O + PAP → AMP + Pi  (cytosol)
   Genes: BPNT2 or BPNT1
   Evidence: PMID 10224133

11. S-adenosyl-L-methionine:sarcosine N-methyltransferase, EC 1.5.8.4
   dimethylglycine + H+ + SAH → SAM + sarcosine  (cytosol)
   Genes: SARDH or DMGDH

12. aldehyde dehydrogenase [NAD(P)(+)] (SAM), EC 1.2.1.5
   SAM → activated methyl group + SAH  (cytosol)
   Genes: ALDH3B1 or ALDH3B2 or ALDH1A3

13. De novo synthesis of 2Fe2S
   2 cysteine + 2 Fe2+ + NADPH → 2 alanine + H+ + NADP+ + 2Fe2S iron-sulfur cluster  (mitochondria)
   Genes: NDUFAB1 and ISCU and FDXR and FXN and LYRM4 and NFS1 and FDX2
   Evidence: PMID 31918395, 31935115

14. Synthesis of 4Fe4S from 2Fe2S
   2 ATP + 2 H2O + NADPH + 2 2Fe2S iron-sulfur cluster → 2 ADP + 3 H+ + NADP+ + 2 Pi + 4Fe4S iron-sulfur cluster  (mitochondria)
   Genes: HSCB and HSPA9 and ISCA1 and FDXR and ISCA2 and IBA57 and GLRX5 and FDX2
   Evidence: PMID 31918395, 31935115

Genes: GOT1, HNMT, BPNT2, BPNT1, SARDH, DMGDH, ALDH3B1, ALDH3B2, ALDH1A3, HSCB, HSPA9, ISCA1, FDXR, ISCA2, IBA57, GLRX5, FDX2, NDUFAB1, ISCU, FXN, LYRM4, NFS1, SQOR, ETHE1, TST

Subsystem: Sulfur metabolism